A KEGG organism pathway
Organism: Microbacterium sp. 1.5R (Prokaryotes > Bacteria > Actinomycetota > Microbacterium)
The steps and any description are KEGG's general ones. This genome's genes are matched to them by orthology.

## Genes
BMW26_00100: peptidylprolyl isomerase [K03767; EC 5.2.1.8]
BMW26_13400: hypothetical protein [K14205; EC 2.3.2.3]

This pathway is Cationic antimicrobial peptide (CAMP) resistance - Microbacterium sp. 1.5R.
KEGG pathway micr01503
Class: Human Diseases > Drug resistance: antimicrobial
